Folate biosynthesis in Sporocytophaga myxococcoides
Subsystem of 153721.0 (lanl/friendlyNets), a genome-scale metabolic model of Sporocytophaga myxococcoides. It holds 16 reactions and 18 genes.
The model file names no subsystems; reactions are grouped by the subsystem or pathway that their identifiers have in BiGG, VMH, KEGG or MetaCyc, so a group may be only a fragment of its pathway.

1. 5,6,7,8-tetrahydrobiopterin:NAD+ oxidoreductase, EC 1.5.1.34, 1.6.99.7
   Dihydrobiopterin + NADH + H+ <-> Tetrahydrobiopterin + NAD  (cytosol)
   Genes: GAL85994.1

2. 5,6,7,8-tetrahydrobiopterin:NADP+ oxidoreductase, EC 1.5.1.34
   NADPH + H+ + Dihydrobiopterin <-> NADP + Tetrahydrobiopterin  (cytosol)
   Genes: GAL85994.1

3. chorismate:L-glutamine aminotransferase, EC 2.6.1.85
   L-Glutamine + Chorismate <-> L-Glutamate + ADC  (cytosol)
   Genes: GAL86544.1 or GAL83175.1 or GAL84556.1

4. 7,8-dihydropteroate:L-glutamate ligase (ADP-forming), EC 6.3.2.12, 6.3.2.17
   ATP + L-Glutamate + Dihydropteroate -> ADP + Phosphate + H+ + Dihydrofolate  (cytosol)
   Genes: GAL83544.1 and GAL83544.1

5. Tetrahydrofolate:L-glutamate gamma-ligase (ADP-forming), EC 6.3.2.17
   ATP + L-Glutamate + Tetrahydrofolate -> THF-L-glutamate + ADP + Phosphate + H+  (cytosol)
   Genes: GAL83544.1

6. 4-amino-4-deoxychorismate pyruvate-lyase, EC 4.1.3.38
   ADC -> Pyruvate + H+ + ABEE  (cytosol)
   Genes: GAL87470.1

7. 2-amino-4-hydroxy-6-hydroxymethyl-7,8-dihydropteridine-diphosphate:4-aminobenzoate 2-amino-4-hydroxydihydropteridine-6-methenyltransferase, EC 2.5.1.15
   ABEE + 2-Amino-4-hydroxy-6-hydroxymethyl-7-8-dihydropteridinediphosphate -> PPi + H+ + Dihydropteroate  (cytosol)
   Genes: GAL84224.1 or GAL84141.1

8. 2-amino-4-hydroxy-6-hydroxymethyl-7,8-dihydropteridine:4-aminobenzoate 2-amino-4-hydroxydihydropteridine-6-methenyltransferase, EC 2.5.1.15
   ABEE + 6-hydroxymethyl dihydropterin <-> H2O + Dihydropteroate  (cytosol)
   Genes: GAL84224.1 or GAL84141.1

9. GTP 8,9-hydrolase, EC 3.5.4.16
   H2O + GTP -> Formamidopyrimidine nucleoside triphosphate  (cytosol)
   Genes: GAL85075.1 or GAL86042.1

10. formamidopyrimidine nucleoside triphosphate amidohydrolase, EC 3.5.4.16
   Formamidopyrimidine nucleoside triphosphate + H2O <-> 2,5-Diaminopyrimidine nucleoside triphosphate + Formate + H+  (cytosol)
   Genes: GAL85075.1 or GAL86042.1

11. 2,5-Diaminopyrimidine nucleoside triphosphate mutase, EC 3.5.4.16
   2,5-Diaminopyrimidine nucleoside triphosphate <-> 2,5-Diamino-6-(5'-triphosphoryl-3',4'-trihydroxy-2'-oxopentyl)- amino-4-oxopyrimidine  (cytosol)
   Genes: GAL85508.1 or GAL85075.1 or GAL86042.1

12. 2-Amino-4-hydroxy-6-(erythro-1,2,3-trihydroxypropyl) dihydropteridine triphosphate hydrolase, EC 3.5.4.16
   2,5-Diamino-6-(5'-triphosphoryl-3',4'-trihydroxy-2'-oxopentyl)- amino-4-oxopyrimidine -> 7,8-Dihydroneopterin 3'-triphosphate + H2O  (cytosol)
   Genes: GAL83307.1 or GAL85075.1 or GAL86042.1

13. 2-amino-4-hydroxy-6-(erythro-1,2,3-trihydroxypropyl) dihydropteridine triphosphate lyase, EC 4.2.3.12
   7,8-Dihydroneopterin 3'-triphosphate <-> 6-Pyruvoyltetrahydropterin + Triphosphate  (cytosol)
   Genes: GAL87415.1 or GAL85074.1

14. 2-Amino-4-hydroxy-6-(erythro-1,2,3-trihydroxypropyl) dihydropteridine triphosphate phosphohydrolase (alkaline optimum), EC 3.1.3.1
   3 H2O + 7,8-Dihydroneopterin 3'-triphosphate -> 3 Phosphate + 3 H+ + Dihydroneopterin  (cytosol)
   Genes: GAL82889.1 or GAL86192.1 or GAL86724.1

15. 2-amino-4-hydroxy-6-(D-erythro-1,2,3-trihydroxypropyl)-7,8-dihydropteridine glycolaldehyde-lyase, EC 4.1.2.25
   Dihydroneopterin <-> Glycolaldehyde + 6-hydroxymethyl dihydropterin  (cytosol)
   Genes: GAL82803.1

16. ATP:2-amino-4-hydroxy-6-hydroxymethyl-7,8-dihydropteridine 6'-pyrophosphotransferase, EC 2.7.6.3
   ATP + 6-hydroxymethyl dihydropterin -> AMP + H+ + 2-Amino-4-hydroxy-6-hydroxymethyl-7-8-dihydropteridinediphosphate  (cytosol)
   Genes: GAL84224.1